Path2Models BMID000000142139: Butanoate metabolism
Organism: Cronobacter sakazakii SP291
19 reactions and 28 genes.
The model assigns no subsystems; reactions are grouped by the KEGG pathway of their KEGG reaction, so a group may be only a fragment of its pathway. Arrows are two-way because the pipeline did not curate directions.

1. Butanoyl-CoA:oxygen 2-oxidoreductase (MNXR54960_i), EC 1.3.3.6, 1.3.8.1, 1.3.8.7, 1.3.99.-, 1.3.99.2, 1.3.99.3
   H(+) + crotonoyl-CoA(4-) + FADH2 <=> H(+) + butanoyl-CoA + FAD  (intracellular)
   Genes: CSSP291_14450

2. butanal:NAD+ oxidoreductase (CoA-acylating) (MNXR5687_i), EC 1.2.1.10, 1.2.1.57
   H(+) + NADH(2-) + butanoyl-CoA <=> butanal + CoA + NAD(+)  (intracellular)
   Genes: CSSP291_07430

3. (S)-3-Hydroxybutanoyl-CoA:NAD+ oxidoreductase (MNXR2899_i), EC 1.1.1.157, 1.1.1.211, 1.1.1.35
   H(+) + NADH(2-) + acetoacetyl-CoA(4-) <=> (S)-3-hydroxybutanoyl-CoA(4-) + NAD(+)  (intracellular)
   Genes: CSSP291_04480 or CSSP291_17190

4. (S)-3-Hydroxybutanoyl-CoA hydro-lyase (MNXR1863_i), EC 4.2.1.-, 4.2.1.116, 4.2.1.17, 4.2.1.55
   H2O + crotonoyl-CoA(4-) <=> (S)-3-hydroxybutanoyl-CoA(4-)  (intracellular)
   Genes: CSSP291_04480 or CSSP291_17190

5. (S)-3-Hydroxybutanoyl-CoA 3-epimerase (MNXR6494_i), EC 5.1.2.3
   (R)-3-hydroxybutanoyl-CoA(4-) <=> (S)-3-hydroxybutanoyl-CoA(4-)  (intracellular)
   Genes: CSSP291_04480 or CSSP291_17190

6. (S)-3-Hydroxybutanoyl-CoA:NADP+ oxidoreductase (MNXR5688_i), EC 1.1.1.157, 1.1.1.35
   H(+) + acetoacetyl-CoA(4-) + NADPH <=> (S)-3-hydroxybutanoyl-CoA(4-) + NADP(+)  (intracellular)
   Genes: CSSP291_04480 or CSSP291_17190

7. Succinate-semialdehyde:NADP+ oxidoreductase (MNXR4910_i), EC 1.2.1.16, 1.2.1.79
   2 H(+) + succinate(2-) + NADPH <=> 4-oxobutanoate + H2O + NADP(+)  (intracellular)
   Genes: CSSP291_16845

8. Succinate-semialdehyde:NAD+ oxidoreductase (MNXR4909_i), EC 1.2.1.16, 1.2.1.24
   2 H(+) + NADH(2-) + succinate(2-) <=> 4-oxobutanoate + H2O + NAD(+)  (intracellular)
   Genes: CSSP291_16845

9. (R,R)-Butane-2,3-diol:NAD+ oxidoreductase (MNXR5668_i), EC 1.1.1.4
   H(+) + NADH(2-) + (R)-acetoin <=> (R,R)-butane-2,3-diol + NAD(+)  (intracellular)
   Genes: CSSP291_04195

10. (R)-Acetoin:NAD+ oxidoreductase (MNXR9072_i), EC 1.1.1.303, 1.1.1.4, 1.1.1.5
   H(+) + NADH(2-) + butane-2,3-dione <=> (R)-acetoin + NAD(+)  (intracellular)
   Genes: CSSP291_04195

11. 2-Acetolactate carboxy-lyase (MNXR391_i), EC 4.1.1.5
   H(+) + 2-acetyllactate <=> CO(2) + (R)-acetoin  (intracellular)
   Genes: CSSP291_04185

12. pyruvate:pyruvate acetaldehydetransferase (decarboxylating) (MNXR392_i), EC 2.2.1.6, 4.1.3.18
   H(+) + 2 pyruvate <=> CO(2) + 2-acetyllactate  (intracellular)
   Genes: CSSP291_04190 or CSSP291_15090 or CSSP291_15095 or CSSP291_17530 or CSSP291_17535

13. pyruvate:ferredoxin 2-oxidoreductase (CoA-acetylating) (MNXR56605_i), EC 1.2.7.-, 1.2.7.1
   H(+) + CO(2) + reduced ferredoxin + acetyl-CoA(4-) <=> CoA + oxidized ferredoxin + pyruvate  (intracellular)
   Genes: CSSP291_07645 or CSSP291_11385 or CSSP291_14905 or CSSP291_14910 or CSSP291_14915 or CSSP291_08195

14. Acetyl-CoA:formate C-acetyltransferase (MNXR4175_i), EC 1.97.1.4, 2.3.1.54
   CoA + pyruvate <=> acetyl-CoA(4-) + formate  (intracellular)
   Genes: CSSP291_07645 or CSSP291_11385 or CSSP291_14905 or CSSP291_14910 or CSSP291_14915

15. Acetyl-CoA:acetyl-CoA C-acetyltransferase (MNXR341_i), EC 2.3.1.16, 2.3.1.9
   CoA + acetoacetyl-CoA(4-) <=> 2 acetyl-CoA(4-)  (intracellular)
   Genes: CSSP291_02345

16. 4-aminobutyrate transaminase (pyruvate dependent) (MNXR22781_i), EC 2.6.1.-, 2.6.1.96
   4-oxobutanoate + L-alanine zwitterion <=> 4-aminobutanoate + pyruvate  (intracellular)
   Genes: CSSP291_19715

17. 4-aminobutanoate:2-oxoglutarate aminotransferase (MNXR30569_i), EC 2.6.1.19
   4-oxobutanoate + L-glutamate <=> 4-aminobutanoate + 2-oxoglutarate  (intracellular)
   Genes: CSSP291_19715

18. Butanoyl-CoA:(acceptor) 2,3-oxidoreductase (MNXR410_i), EC 1.3.1.44, 1.3.8.1, 1.3.99.2
   H(+) + NADH(2-) + crotonoyl-CoA(4-) <=> butanoyl-CoA + NAD(+)  (intracellular)
   Genes: CSSP291_14450

19. Succinate:ubiquinone oxidoreductase (MNXR35686_i), EC 1.3.5.1
   succinate(2-) + Ubiquinone <=> Ubiquinol + fumarate(2-)  (intracellular)
   Genes: CSSP291_00720 or CSSP291_00725 or CSSP291_00730 or CSSP291_00735 or CSSP291_12395 or CSSP291_12400 or CSSP291_12405 or CSSP291_12410

Genes: CSSP291_14450, CSSP291_04480, CSSP291_17190, CSSP291_02345, CSSP291_16845, CSSP291_19715, CSSP291_04190, CSSP291_15090, CSSP291_15095, CSSP291_17530, CSSP291_17535, CSSP291_07645, CSSP291_11385, CSSP291_14905, CSSP291_14910, CSSP291_14915, CSSP291_07430, CSSP291_04185, CSSP291_04195, CSSP291_08195, CSSP291_00720, CSSP291_00725, CSSP291_00730, CSSP291_00735, CSSP291_12395, CSSP291_12400, CSSP291_12405, CSSP291_12410